16bestgem Phytophthora infestans: diphthamide biosynthesis II (eukaryotes)
Organism: Phytophthora infestans
4 reactions and 14 genes.

- S-adenosyl-L-methionine + an L-histidine-[translation elongation factor 2] -> a 2-[(3S)-3-amino-3-carboxypropyl]-L-histidine-[translation elongation factor 2] + S-methyl-5'-thioadenosine + H+ in the cytosol. RXN-11371, encoded by (PITG_12187T0) or (PITG_02431T0 and PITG_21852T0) or (PITG_05394T0 and PITG_05392T0 and PITG_17306T0 and PITG_21567T0) or (PITG_01143T0).
- 4 S-adenosyl-L-methionine + a 2-[(3S)-3-amino-3-carboxypropyl]-L-histidine-[translation elongation factor 2] -> 3 H+ + a diphthine methyl ester-[translation elongation factor 2] + 4 S-adenosyl-L-homocysteine in the cytosol. RXN-15775, encoded by PITG_11907T0.
- a diphthine methyl ester-[translation elongation factor 2] + H2O -> a diphthine-[translation elongation factor 2] + H+ + methanol in the cytosol. RXN-15776, encoded by (PITG_04674T0) or (PITG_17590T0) or (PITG_01185T0) or (PITG_02432T0).
- a diphthine-[translation elongation factor 2] + ammonium + ATP -> H+ + a diphthamide-[translation elongation factor 2] + AMP + diphosphate in the cytosol. diphthamide synthase, encoded by PITG_00939T0.